One subsystem of Lactobacillus ruminis ATCC 25644 (Tjmoutinho/Lactobacillus), a genome-scale metabolic model of Ligilactobacillus ruminis ATCC 25644: 3 reactions and 1 gene.
The model file names no subsystems; reactions are grouped by the subsystem or pathway that their identifiers have in BiGG, VMH, KEGG or MetaCyc, so a group may be only a fragment of its pathway.

1. L-Isoleucine:2-oxoglutarate aminotransferase, EC 2.6.1.42
   2-Oxoglutarate + L-Isoleucine <-> L-Glutamate + 3MOP  (cytosol)
   Genes: 525362_._3_._peg_._494

2. L-Valine:2-oxoglutarate aminotransferase, EC 2.6.1.42, 2.6.1.6
   2-Oxoglutarate + L-Valine <-> L-Glutamate + 3-Methyl-2-oxobutanoate  (cytosol)
   Genes: 525362_._3_._peg_._494

3. L-Leucine:2-oxoglutarate aminotransferase, EC 2.6.1.42, 2.6.1.6, 2.6.1.67
   2-Oxoglutarate + L-Leucine <-> L-Glutamate + 4MOP  (cytosol)
   Genes: 525362_._3_._peg_._494

Subsystem: Valine, leucine and isoleucine degradation